SRR9222247.asm1 (Gibbons-Lab/2021_microbiome_course_data): Amino Acid Metabolism
Organism: an organism or community that the file does not name
35 reactions and 17 genes.
The model file names no subsystems; reactions are grouped by the subsystem or pathway that their identifiers have in BiGG, VMH, KEGG or MetaCyc, so a group may be only a fragment of its pathway.

- 2 methylbutyraldehyde + H2O + NAD+ ⇌ 2 methyl butanoic acid + 2 H+ + NADH in the cytosol. 2 methylbutanal dehydrogenase acid forming, no gene assigned.
- O-Acetyl-L-serine + Reduced thioredoxin + Thiosulfate → Acetate + L-Cysteine + Sulfite + Oxidized thioredoxin + H+ in the cytosol. O3-Acetyl-L-serine acetate-lyase (adding hydrogen sulfide), encoded by k79_77_43.
- 2-Oxoglutarate + L-Cysteine → L-Glutamate + Mercaptopyruvate in the cytosol. Aspartate transaminase, encoded by k79_65_50.
- 2-Oxoglutarate + N6 Acetyl LL 2 6 diaminoheptanedioate + H+ ⇌ N Acetyl L 2 amino 6 oxopimelate + L-Glutamate in the cytosol. Acetyldiaminopimelate transaminase, no gene assigned.
- Ala L glu L + H2O ⇌ L-Alanine + L-Glutamate in the cytosol. Aminopeptidase, encoded by k79_48_37.
- Ala L asp L + H2O ⇌ L-Alanine + L-Aspartate in the cytosol. Aminopeptidase, encoded by k79_48_37.
- H2O + H+ + Met L ala L C8H16N2O3S ⇌ L-Alanine + L-Methionine in the cytosol. Aminopeptidase, encoded by k79_48_37.
- Gly asp L + H2O ⇌ L-Aspartate + Glycine in the cytosol. Aminopeptidase, encoded by k79_48_37.
- L-Arogenate + Oxaloacetate ⇌ L-Aspartate + Prephenate + H+ in the cytosol. L-Aspartate 2-oxoglutarate aminotransferase, encoded by k79_56_60.
- L-Aspartate + ATP + L-Citrulline → AMP + N(omega)-(L-Arginino)succinate + Diphosphate + H+ in the cytosol. Argininosuccinate synthase, reversible, no gene assigned.
- Gly asn L + H2O ⇌ L-Asparagine + Glycine in the cytosol. Aminopeptidase, encoded by k79_48_37.
- Gly glu L + H2O ⇌ L-Glutamate + Glycine in the cytosol. Aminopeptidase, encoded by k79_48_37.
- N2-Acetyl-L-ornithine + L-Glutamate ⇌ N-Acetyl-L-glutamate + Ornithine in the cytosol. Ornithine transacetylase (EC 2.3.1.35), no gene assigned.
- Gly pro L C7H12N2O3 + H2O → Glycine + H+ + L-Proline in the cytosol. Aminopeptidase, encoded by k79_48_37.
- H2O + Proline-histidine-glutamine tripeptide → L-Glutamate + L-Histidine + L-Proline in the cytosol. Aminopeptidase, encoded by k79_48_37.
- H2O + Serine-glutamine-glycine tripeptide → L-Glutamate + Glycine + L-Serine in the cytosol. Aminopeptidase, encoded by k79_48_37.
- 4-Phospho-L-aspartate + NADPH + H+ ⇌ L-Aspartate 4-semialdehyde + NADP+ + Phosphate in the cytosol. Aspartate-semialdehyde dehydrogenase, encoded by k79_56_97.
- 2 ATP + L-Glutamine + H2O + Bicarbonate → 2 ADP + Carbamoyl phosphate + L-Glutamate + 2 H+ + Phosphate in the cytosol. Carbamoyl-phosphate synthase (glutamine-hydrolysing), encoded by k79_92_27 and k79_92_28.
- D-Erythrose 4-phosphate + H2O + Phosphoenolpyruvate → 2-Dehydro-3-deoxy-D-arabino-heptonate 7-phosphate + Phosphate in the cytosol. 3-deoxy-D-arabino-heptulosonate 7-phosphate synthetase, encoded by k79_64_80.
- 2-Dehydro-3-deoxy-D-arabino-heptonate 7-phosphate → 3-Dehydroquinate + Phosphate in the cytosol. 3-dehydroquinate synthase, encoded by k79_64_29.
- H2O + L-Histidinol phosphate → L-Histidinol + Phosphate in the cytosol. Histidinol-phosphatase, encoded by k79_48_2.
- Glyceraldehyde 3-phosphate + L-Glutamine + Alpha-D-Ribose 5-phosphate → L-Glutamate + 3 H2O + H+ + Phosphate + Pyridoxal 5'-phosphate in the cytosol. Pyridoxal-5-phosphate synthase, encoded by k79_105_52 and k79_105_53.
- Glyceraldehyde 3-phosphate + L-Glutamine + D-Ribulose 5-phosphate → L-Glutamate + 3 H2O + H+ + Phosphate + Pyridoxal 5'-phosphate in the cytosol. Pyridoxal-5-phosphate synthase, encoded by k79_105_52 and k79_105_53.
- 2-Methylbutanoyl-CoA + Phosphate → 2 methylbutanoyl p + CoA in the cytosol. 2 oxobutanoyl coa phosphotransacetylation, encoded by k79_86_28.
- 2 methylbutanoyl p + ADP → 2 methyl butanoic acid + ATP in the cytosol. 2 methylbutanoyl p acyl kinase, encoded by k79_71_87.
- Isovaleryl-CoA + Phosphate → CoA + Isovaleryl phosphate in the cytosol. Isovaleryl coa phosphotransacetylation, encoded by k79_86_28.
- ADP + Isovaleryl phosphate → 3 methylbutanoic acid + ATP in the cytosol. Isovaleryl p acyl kinase, encoded by k79_71_87.
- Isobutyryl-CoA + Phosphate → CoA + Isobutyryl phosphate in the cytosol. Isobutyryl phosphotransacetylase, encoded by k79_86_28.
- ADP + Isobutyryl phosphate → 2 methylpropanoic acid + ATP in the cytosol. Isobutyryl p acyl kinase, encoded by k79_71_87.
- 2 methylpropanoic acid [cytosol] + H+ [cytosol] ⇌ 2 methylpropanoic acid [extracellular space] + H+ [extracellular space]. 2 methylpropanoic acid transport H symport, no gene assigned.
- ATP + Shikimate → ADP + Shikimate 5-phosphate + H+ in the cytosol. Shikimate kinase, encoded by k79_73_98.
- Phosphoenolpyruvate + Shikimate 5-phosphate ⇌ 5-O-(1-Carboxyvinyl)-3-phosphoshikimate + Phosphate in the cytosol. 3-phosphoshikimate 1-carboxyvinyltransferase, encoded by k79_64_30.
- 5-O-(1-Carboxyvinyl)-3-phosphoshikimate → Chorismate + Phosphate in the cytosol. Chorismate synthase, encoded by k79_64_28.
- O2 + Phenylpyruvate → Benzaldehyde + H+ + Oxalate in the cytosol. Phenylpyruvate oxidation chemical, no gene assigned.
- L-Homoserine + O-Phospho-L-serine → O-Phospho-L-homoserine + L-Serine in the cytosol. Phosphoserine:homoserine phosphotransferase, no gene assigned.

Genes: k79_71_87, k79_77_43, k79_48_37, k79_56_97, k79_65_50, k79_92_27, k79_92_28, k79_64_28, k79_64_80, k79_64_29, k79_48_2, k79_56_60, k79_105_52, k79_105_53, k79_64_30, k79_86_28, k79_73_98